A KEGG organism pathway
Organism: Gordonia amarae (Prokaryotes > Bacteria > Actinomycetota > Gordonia)
The steps and any description are KEGG's general ones. This genome's genes are matched to them by orthology.
Only part of this genome's gene assignments is listed here.

Reaction sequence 1:
Step 1: D-Fructose 6-phosphate => D-Glucosamine 6-phosphate. L-Glutamine + D-Fructose 6-phosphate <=> L-Glutamate + D-Glucosamine 6-phosphate (R00768, EC 2.6.1.16). Catalysed by glutamine---fructose-6-phosphate transaminase (isomerizing): glmS (GII34_07365).
Step 2: D-Glucosamine 6-phosphate => alpha-D-Glucosamine 1-phosphate. alpha-D-Glucosamine 1-phosphate <=> D-Glucosamine 6-phosphate (R02060, EC 5.4.2.10). Catalysed by phosphoglucosamine mutase: GII34_07335.
Step 3: alpha-D-Glucosamine 1-phosphate => N-Acetyl-alpha-D-glucosamine 1-phosphate. Acetyl-CoA + alpha-D-Glucosamine 1-phosphate <=> CoA + N-Acetyl-alpha-D-glucosamine 1-phosphate (R05332, EC 2.3.1.157). Catalysed by bifunctional UDP-N-acetylglucosamine pyrophosphorylase / glucosamine-1-phosphate N-acetyltransferase: glmU (GII34_06775).
Step 4: N-Acetyl-alpha-D-glucosamine 1-phosphate => UDP-N-acetyl-alpha-D-glucosamine. UTP + N-Acetyl-alpha-D-glucosamine 1-phosphate <=> Diphosphate + UDP-N-acetyl-alpha-D-glucosamine (R00416, EC 2.7.7.23). Catalysed by bifunctional UDP-N-acetylglucosamine pyrophosphorylase / glucosamine-1-phosphate N-acetyltransferase: glmU.
Step 5: UDP-N-acetyl-alpha-D-glucosamine => UDP-N-acetyl-3-(1-carboxyvinyl)-D-glucosamine. Phosphoenolpyruvate + UDP-N-acetyl-alpha-D-glucosamine <=> UDP-N-acetyl-3-(1-carboxyvinyl)-D-glucosamine + Orthophosphate (R00660, EC 2.5.1.7). Catalysed by UDP-N-acetylglucosamine 1-carboxyvinyltransferase: murA (GII34_08650).
Step 6: UDP-N-acetyl-3-(1-carboxyvinyl)-D-glucosamine => UDP-N-acetylmuramate. UDP-N-acetylmuramate + NAD+ <=> UDP-N-acetyl-3-(1-carboxyvinyl)-D-glucosamine + NADH + H+ (R03191, EC 1.3.1.98). Catalysed by UDP-N-acetylmuramate dehydrogenase: GII34_02170. Alternatively: UDP-N-acetylmuramate + NADP+ <=> UDP-N-acetyl-3-(1-carboxyvinyl)-D-glucosamine + NADPH + H+ (R03192, EC 1.3.1.98). Catalysed by UDP-N-acetylmuramate dehydrogenase: GII34_02170.

Reaction sequence 2:
Step 1: alpha-D-Glucose => alpha-D-Glucose 6-phosphate. ATP + alpha-D-Glucose <=> ADP + alpha-D-Glucose 6-phosphate (R01786, EC 2.7.1.2). Catalysed by glucokinase: GII34_14440. Alternatively: Polyphosphate + alpha-D-Glucose <=> Polyphosphate + alpha-D-Glucose 6-phosphate (R02189, EC 2.7.1.63). Catalysed by polyphosphate glucokinase: GII34_10430.
Step 2: alpha-D-Glucose 6-phosphate => D-Glucose 1-phosphate. D-Glucose 1-phosphate <=> alpha-D-Glucose 6-phosphate (R00959, EC 5.4.2.2). Catalysed by phosphoglucomutase: GII34_16780.
Step 3: D-Glucose 1-phosphate => UDP-glucose. UTP + D-Glucose 1-phosphate <=> Diphosphate + UDP-glucose (R00289, EC 2.7.7.9). Catalysed by UTP--glucose-1-phosphate uridylyltransferase: GII34_06300.

Reaction sequence 3:
Step 1: D-Glucose 1-phosphate => dTDP-glucose. dTTP + D-Glucose 1-phosphate <=> Diphosphate + dTDP-glucose (R02328, EC 2.7.7.24). Catalysed by glucose-1-phosphate thymidylyltransferase: rfbA (GII34_20650).
Step 2: dTDP-glucose => dTDP-4-oxo-6-deoxy-D-glucose. dTDP-glucose <=> dTDP-4-oxo-6-deoxy-D-glucose + H2O (R06513, EC 4.2.1.46). Catalysed by dTDP-glucose 4,6-dehydratase: rfbB (GII34_20655).
Step 3: dTDP-4-oxo-6-deoxy-D-glucose <=> dTDP-4-dehydro-beta-L-rhamnose (R06514, EC 5.1.3.13). Catalysed by dTDP-4-dehydrorhamnose 3,5-epimerase: GII34_04220, GII34_20645.
Step 4: dTDP-4-dehydro-beta-L-rhamnose => dTDP-L-rhamnose. dTDP-L-rhamnose + NADP+ <=> dTDP-4-dehydro-beta-L-rhamnose + NADPH + H+ (R02777, EC 1.1.1.133). Catalysed by dTDP-4-dehydrorhamnose reductase: rfbD (GII34_08210).

Reaction sequence 4:
Step 1: D-Fructose 6-phosphate <=> D-Mannose 6-phosphate. D-Mannose 6-phosphate <=> D-Fructose 6-phosphate (R00772, EC 5.3.1.8). Catalysed by mannose-6-phosphate isomerase: manA (GII34_16000).
Step 2: D-Mannose 6-phosphate <=> D-Mannose 1-phosphate (R01818, EC 5.4.2.8). Catalysed by phosphomannomutase: GII34_11570.
Step 3: D-Mannose 1-phosphate => GDP-mannose. GTP + D-Mannose 1-phosphate <=> Diphosphate + GDP-mannose (R00885, EC 2.7.7.13). Catalysed by mannose-1-phosphate guanylyltransferase: GII34_08220.

Reaction sequence 5:
Step 1: alpha-D-Galactose => alpha-D-Galactose 1-phosphate. ATP + alpha-D-Galactose <=> ADP + alpha-D-Galactose 1-phosphate (R01092, EC 2.7.1.6). Catalysed by galactokinase: galK (GII34_05630).
Step 2: alpha-D-Galactose 1-phosphate => UDP-alpha-D-galactose. UDP-glucose + alpha-D-Galactose 1-phosphate <=> D-Glucose 1-phosphate + UDP-alpha-D-galactose (R00955, EC 2.7.7.12). Catalysed by UDPglucose--hexose-1-phosphate uridylyltransferase: galT (GII34_05635).

Reaction sequence 6:
Step 1: UDP-glucose <=> UDP-alpha-D-galactose (R00291, EC 5.1.3.2). Catalysed by UDP-glucose 4-epimerase: GII34_03880, galE (GII34_20665).
Step 2: UDP-alpha-D-galactose <=> UDP-alpha-D-galactofuranose (R00505, EC 5.4.99.9). Catalysed by UDP-galactopyranose mutase: glf (GII34_22615).

Reaction sequence 7 (genes listed for only part of it):
Step 1: D-Glucose 1-phosphate => CDP-glucose. CTP + D-Glucose 1-phosphate <=> Diphosphate + CDP-glucose (R00956, EC 2.7.7.33). Catalysed by glucose-1-phosphate cytidylyltransferase: GII34_04210.
Step 2: CDP-glucose => CDP-4-dehydro-6-deoxy-D-glucose. CDP-glucose <=> CDP-4-dehydro-6-deoxy-D-glucose + H2O (R02426, EC 4.2.1.45). Catalysed by CDP-glucose 4,6-dehydratase: rfbG (GII34_04230).
Step 3: CDP-4-dehydro-6-deoxy-D-glucose => CDP-4-dehydro-3,6-dideoxy-D-glucose. Reaction R03391 or R03392.
Step 4: CDP-4-dehydro-3,6-dideoxy-D-glucose => CDP-abequose. Reaction R08711.

Further reactions:
GDP-mannose => GDP-4-dehydro-6-deoxy-D-mannose. GDP-mannose <=> GDP-4-dehydro-6-deoxy-D-mannose + H2O (R00888, EC 4.2.1.47). Catalysed by GDPmannose 4,6-dehydratase: GII34_04305, GII34_04310.
D-Glucose 1-phosphate => ADP-glucose. ATP + D-Glucose 1-phosphate <=> Diphosphate + ADP-glucose (R00948, EC 2.7.7.27). Catalysed by glucose-1-phosphate adenylyltransferase: glgC (GII34_16040).
alpha-D-Glucose 6-phosphate <=> D-Fructose 6-phosphate (R13199, EC 5.3.1.9). Catalysed by glucose-6-phosphate isomerase: GII34_06130.
UDP-L-arabinose <=> UDP-L-arabinofuranose (R09009, EC 5.4.99.9). Catalysed by UDP-galactopyranose mutase: glf.
D-Fructose => D-Fructose 6-phosphate. ATP + D-Fructose <=> ADP + D-Fructose 6-phosphate (R00760, EC 2.7.1.4). Catalysed by fructokinase: GII34_05960.

This pathway is Biosynthesis of nucleotide sugars - Gordonia amarae.
KEGG pathway gam01250
Class: Pathway map

Modules complete in this genome:
UDP-Glc biosynthesis, Glc => UDP-Glc (M00549)
UDP-Gal biosynthesis, Gal => UDP-Gal (M00554)
dTDP-L-Rha biosynthesis, Glc-1P => dTDP-L-Rha (M00793)
UDP-GlcNAc biosynthesis, prokaryotes, Fru-6P => UDP-GlcNAc (M00909)
UDP-MurNAc biosynthesis, Fru-6P => UDP-MurNAc (M00995)
UDP-Galf biosynthesis, UDP-Glc => UDP-Galf (M01004)
GDP-Man biosynthesis, Fru-6P => GDP-Man (M01000)
